# Riboflavin metabolism - Nocardioides sp. QY071
KEGG pathway nocq00740
Organism: Nocardioides sp. QY071 (Prokaryotes > Bacteria > Actinomycetota > Nocardioides)
Derived from the reference map by orthology, which does not show that the pathway is active here.
Only part of this genome's gene assignments is listed here.
Class: Metabolism > Metabolism of cofactors and vitamins

Reactions:
- GTP => 2,5-Diamino-6-(5-phospho-D-ribosylamino)pyrimidin-4(3H)-one. GTP + 4 H2O <=> Formate + 2,5-Diamino-6-(5-phospho-D-ribosylamino)pyrimidin-4(3H)-one + 2 Orthophosphate (R00425, EC 3.5.4.25). Catalysed by GTP cyclohydrolase II: ribA (QI633_25670).
- 2,5-Diamino-6-(5-phospho-D-ribosylamino)pyrimidin-4(3H)-one => 5-Amino-6-(5'-phosphoribosylamino)uracil. 2,5-Diamino-6-(5-phospho-D-ribosylamino)pyrimidin-4(3H)-one + H2O <=> 5-Amino-6-(5'-phosphoribosylamino)uracil + Ammonia (R03459, EC 3.5.4.26). Catalysed by diaminohydroxyphosphoribosylaminopyrimidine deaminase / 5-amino-6-(5-phosphoribosylamino)uracil reductase: ribD (QI633_14520).
- 5-Amino-6-(5'-phosphoribosylamino)uracil => 5-Amino-6-(5'-phospho-D-ribitylamino)uracil. 5-Amino-6-(5'-phospho-D-ribitylamino)uracil + NADP+ <=> 5-Amino-6-(5'-phosphoribosylamino)uracil + NADPH + H+ (R03458, EC 1.1.1.193). Catalysed by diaminohydroxyphosphoribosylaminopyrimidine deaminase / 5-amino-6-(5-phosphoribosylamino)uracil reductase: ribD.
- Reduced FMN => Dimethylbenzimidazole. Reduced FMN + Oxygen <=> Dimethylbenzimidazole + D-Erythrose 4-phosphate + H2O (R09083, EC 1.13.11.79). Catalysed by 5,6-dimethylbenzimidazole synthase: bluB (QI633_09900).
